Cardiolipin Biosynthesis CL(18:4(6Z,9Z,12Z,15Z)/18:0/16:0/18:2(9Z,12Z)) (SMP0660038)

Organism: Rattus norvegicus
Category: Metabolite Pathway / Metabolic
Propagated by homology from SMP0219454

Description
Cardiolipin (CL) is an important component of the inner mitochondrial membrane where it constitutes about 20% of the total lipid composition. It is essential for the optimal function of numerous enzymes that are involved in mitochondrial energy metabolism (Wikipedia). Cardiolipin biosynthesis occurs mainly in the mitochondria, but there also exists an alternative synthesis route for CDP-diacylglycerol that takes place in the endoplasmic reticulum. This second route may supplement this pathway. All membrane-localized enzymes are coloured dark green in the image. First, dihydroxyacetone phosphate (or glycerone phosphate) from glycolysis is used by the cytosolic enzyme glycerol-3-phosphate dehydrogenase [NAD(+)] to synthesize sn-glycerol 3-phosphate. Second, the mitochondrial outer membrane enzyme glycerol-3-phosphate acyltransferase esterifies an acyl-group to the sn-1 position of sn-glycerol 3-phosphate to form 1-acyl-sn-glycerol 3-phosphate (lysophosphatidic acid or LPA). Third, the enzyme 1-acyl-sn-glycerol-3-phosphate acyltransferase converts LPA into phosphatidic acid (PA or 1,2-diacyl-sn-glycerol 3-phosphate) by esterifying an acyl-group to the sn-2 position of the glycerol backbone. PA is then transferred to the inner mitochondrial membrane to continue cardiolipin synthesis. Fourth, magnesium-dependent phosphatidate cytidylyltransferase catalyzes the conversion of PA into CDP-diacylglycerol. Fifth, CDP-diacylglycerol--glycerol-3-phosphate 3-phosphatidyltransferase synthesizes phosphatidylglycerophosphate (PGP). Sixth, phosphatidylglycerophosphatase and protein-tyrosine phosphatase dephosphorylates PGP to form phosphatidylglycerol (PG). Last, cardiolipin synthase catalyzes the synthesis of cardiolipin by transferring a phosphatidyl group from a second CDP-diacylglycerol to PG. It requires a divalent metal cation cofactor.

References
PMID 15057822, PMID 22673903, PMID 15489334, PMID 15632090